Ribosome biogenesis in eukaryotes - Pseudomonas fluorescens A506
KEGG pathway pfc03008
Organism: Pseudomonas fluorescens A506 (Prokaryotes > Bacteria > other Gammaproteobacteria > Pseudomonas)
Genes are placed on KEGG's reference pathway by orthology. The organism may not use every step.
Class: Genetic Information Processing > Translation

## Genes
* rnc (PflA506_1043): ribonuclease III [K03685; EC 3.1.26.3]
* orn (PflA506_0498): oligoribonuclease [K13288; EC 3.1.-.-]
* PflA506_0634: RIO1 family serine kinase [K07178; EC 2.7.11.1]
